Fatty acid degradation - Burkholderia pseudomallei MSHR346
KEGG pathway bpr00071
Organism: Burkholderia pseudomallei MSHR346 (Prokaryotes > Bacteria > Betaproteobacteria > Burkholderia)
Projected from a reference pathway through KEGG orthologs, so not all of it need apply to this organism.
Class: Metabolism > Lipid metabolism

beta-Oxidation (module M00087, complete in this genome):
1. Palmitoyl-CoA => trans-Hexadec-2-enoyl-CoA. Palmitoyl-CoA + FAD <=> trans-Hexadec-2-enoyl-CoA + FADH2 (R01279, EC 1.3.8.7, 1.3.8.8). Catalysed by acyl-CoA dehydrogenase: GBP346_A0450, GBP346_A0567, GBP346_A1337, GBP346_B1955, GBP346_B2214; long-chain-acyl-CoA dehydrogenase: GBP346_A4259.
2. trans-Hexadec-2-enoyl-CoA <=> (S)-3-Hydroxyhexadecanoyl-CoA. (S)-3-Hydroxyhexadecanoyl-CoA <=> trans-Hexadec-2-enoyl-CoA + H2O (R04738, EC 4.2.1.17). Catalysed by enoyl-CoA hydratase: GBP346_A3718; 3-hydroxyacyl-CoA dehydrogenase / enoyl-CoA hydratase / 3-hydroxybutyryl-CoA epimerase: GBP346_A4262.
3. (S)-3-Hydroxyhexadecanoyl-CoA <=> 3-Oxopalmitoyl-CoA. (S)-3-Hydroxyhexadecanoyl-CoA + NAD+ <=> 3-Oxopalmitoyl-CoA + NADH + H+ (R04737, EC 1.1.1.35). Catalysed by 3-hydroxyacyl-CoA dehydrogenase / enoyl-CoA hydratase / 3-hydroxybutyryl-CoA epimerase: GBP346_A4262; 3-hydroxyacyl-CoA dehydrogenase: GBP346_A0379, GBP346_A0608, GBP346_A2403.
4. 3-Oxopalmitoyl-CoA <=> Tetradecanoyl-CoA + Acetyl-CoA. Tetradecanoyl-CoA + Acetyl-CoA <=> CoA + 3-Oxopalmitoyl-CoA (R03991, EC 2.3.1.16). Catalysed by acetyl-CoA acyltransferase: GBP346_A0609, GBP346_A2401.
5. Tetradecanoyl-CoA => trans-Tetradec-2-enoyl-CoA. Tetradecanoyl-CoA + FAD <=> trans-Tetradec-2-enoyl-CoA + FADH2 (R03990, EC 1.3.8.7, 1.3.8.8). Catalysed by acyl-CoA dehydrogenase: GBP346_A0450, GBP346_A0567, GBP346_A1337, GBP346_B1955, GBP346_B2214; long-chain-acyl-CoA dehydrogenase: GBP346_A4259.
6. trans-Tetradec-2-enoyl-CoA <=> (S)-3-Hydroxytetradecanoyl-CoA. (S)-3-Hydroxytetradecanoyl-CoA <=> trans-Tetradec-2-enoyl-CoA + H2O (R04740, EC 4.2.1.17). Catalysed by enoyl-CoA hydratase: GBP346_A3718; 3-hydroxyacyl-CoA dehydrogenase / enoyl-CoA hydratase / 3-hydroxybutyryl-CoA epimerase: GBP346_A4262.
7. (S)-3-Hydroxytetradecanoyl-CoA <=> 3-Oxotetradecanoyl-CoA. (S)-3-Hydroxytetradecanoyl-CoA + NAD+ <=> 3-Oxotetradecanoyl-CoA + NADH (R04739, EC 1.1.1.35). Catalysed by 3-hydroxyacyl-CoA dehydrogenase / enoyl-CoA hydratase / 3-hydroxybutyryl-CoA epimerase: GBP346_A4262; 3-hydroxyacyl-CoA dehydrogenase: GBP346_A0379, GBP346_A0608, GBP346_A2403.
8. 3-Oxotetradecanoyl-CoA <=> Lauroyl-CoA + Acetyl-CoA. Lauroyl-CoA + Acetyl-CoA <=> CoA + 3-Oxotetradecanoyl-CoA (R03858, EC 2.3.1.16). Catalysed by acetyl-CoA acyltransferase: GBP346_A0609, GBP346_A2401.
9. Lauroyl-CoA => 2-trans-Dodecenoyl-CoA. Lauroyl-CoA + FAD <=> 2-trans-Dodecenoyl-CoA + FADH2 (R03857, EC 1.3.8.7, 1.3.8.8). Catalysed by acyl-CoA dehydrogenase: GBP346_A0450, GBP346_A0567, GBP346_A1337, GBP346_B1955, GBP346_B2214; long-chain-acyl-CoA dehydrogenase: GBP346_A4259.
10. 2-trans-Dodecenoyl-CoA <=> (S)-3-Hydroxydodecanoyl-CoA. (S)-3-Hydroxydodecanoyl-CoA <=> 2-trans-Dodecenoyl-CoA + H2O (R04170, EC 4.2.1.17). Catalysed by enoyl-CoA hydratase: GBP346_A3718; 3-hydroxyacyl-CoA dehydrogenase / enoyl-CoA hydratase / 3-hydroxybutyryl-CoA epimerase: GBP346_A4262.
11. (S)-3-Hydroxydodecanoyl-CoA <=> 3-Oxododecanoyl-CoA. (S)-3-Hydroxydodecanoyl-CoA + NAD+ <=> 3-Oxododecanoyl-CoA + NADH + H+ (R04741, EC 1.1.1.35). Catalysed by 3-hydroxyacyl-CoA dehydrogenase / enoyl-CoA hydratase / 3-hydroxybutyryl-CoA epimerase: GBP346_A4262; 3-hydroxyacyl-CoA dehydrogenase: GBP346_A0379, GBP346_A0608, GBP346_A2403.
12. 3-Oxododecanoyl-CoA <=> Decanoyl-CoA + Acetyl-CoA. Decanoyl-CoA + Acetyl-CoA <=> CoA + 3-Oxododecanoyl-CoA (R04742, EC 2.3.1.16). Catalysed by acetyl-CoA acyltransferase: GBP346_A0609, GBP346_A2401.
13. Decanoyl-CoA => trans-Dec-2-enoyl-CoA. Decanoyl-CoA + FAD <=> trans-Dec-2-enoyl-CoA + FADH2 (R04754, EC 1.3.8.7, 1.3.8.8). Catalysed by acyl-CoA dehydrogenase: GBP346_A0450, GBP346_A0567, GBP346_A1337, GBP346_B1955, GBP346_B2214; long-chain-acyl-CoA dehydrogenase: GBP346_A4259.
14. trans-Dec-2-enoyl-CoA <=> (S)-Hydroxydecanoyl-CoA. (S)-Hydroxydecanoyl-CoA <=> trans-Dec-2-enoyl-CoA + H2O (R04744, EC 4.2.1.17). Catalysed by enoyl-CoA hydratase: GBP346_A3718; 3-hydroxyacyl-CoA dehydrogenase / enoyl-CoA hydratase / 3-hydroxybutyryl-CoA epimerase: GBP346_A4262.
15. (S)-Hydroxydecanoyl-CoA <=> 3-Oxodecanoyl-CoA. (S)-Hydroxydecanoyl-CoA + NAD+ <=> 3-Oxodecanoyl-CoA + NADH + H+ (R04743, EC 1.1.1.35). Catalysed by 3-hydroxyacyl-CoA dehydrogenase: GBP346_A0379, GBP346_A0608, GBP346_A2403.
16. 3-Oxodecanoyl-CoA <=> Octanoyl-CoA + Acetyl-CoA. Octanoyl-CoA + Acetyl-CoA <=> CoA + 3-Oxodecanoyl-CoA (R03778, EC 2.3.1.16). Catalysed by acetyl-CoA acyltransferase: GBP346_A0609, GBP346_A2401.
17. Octanoyl-CoA => trans-Oct-2-enoyl-CoA. Octanoyl-CoA + FAD <=> trans-Oct-2-enoyl-CoA + FADH2 (R03777, EC 1.3.8.7, 1.3.8.8). Catalysed by acyl-CoA dehydrogenase: GBP346_A0450, GBP346_A0567, GBP346_A1337, GBP346_B1955, GBP346_B2214; long-chain-acyl-CoA dehydrogenase: GBP346_A4259.
18. trans-Oct-2-enoyl-CoA <=> (S)-3-Hydroxyoctanoyl-CoA. (S)-3-Hydroxyoctanoyl-CoA <=> trans-Oct-2-enoyl-CoA + H2O (R04746, EC 4.2.1.17). Catalysed by enoyl-CoA hydratase: GBP346_A3718; 3-hydroxyacyl-CoA dehydrogenase / enoyl-CoA hydratase / 3-hydroxybutyryl-CoA epimerase: GBP346_A4262.
19. (S)-3-Hydroxyoctanoyl-CoA <=> 3-Oxooctanoyl-CoA. (S)-3-Hydroxyoctanoyl-CoA + NAD+ <=> 3-Oxooctanoyl-CoA + NADH + H+ (R04745, EC 1.1.1.35). Catalysed by 3-hydroxyacyl-CoA dehydrogenase / enoyl-CoA hydratase / 3-hydroxybutyryl-CoA epimerase: GBP346_A4262; 3-hydroxyacyl-CoA dehydrogenase: GBP346_A0379, GBP346_A0608, GBP346_A2403.
20. 3-Oxooctanoyl-CoA <=> Hexanoyl-CoA + Acetyl-CoA. Hexanoyl-CoA + Acetyl-CoA <=> CoA + 3-Oxooctanoyl-CoA (R04747, EC 2.3.1.16). Catalysed by acetyl-CoA acyltransferase: GBP346_A0609, GBP346_A2401.
21. Hexanoyl-CoA => trans-Hex-2-enoyl-CoA. Hexanoyl-CoA + FAD <=> trans-Hex-2-enoyl-CoA + FADH2 (R04751, EC 1.3.8.7, 1.3.8.8). Catalysed by acyl-CoA dehydrogenase: GBP346_A0450, GBP346_A0567, GBP346_A1337, GBP346_B1955, GBP346_B2214; long-chain-acyl-CoA dehydrogenase: GBP346_A4259.
22. trans-Hex-2-enoyl-CoA <=> (S)-Hydroxyhexanoyl-CoA. (S)-Hydroxyhexanoyl-CoA <=> trans-Hex-2-enoyl-CoA + H2O (R04749, EC 4.2.1.17). Catalysed by enoyl-CoA hydratase: GBP346_A3718; 3-hydroxyacyl-CoA dehydrogenase / enoyl-CoA hydratase / 3-hydroxybutyryl-CoA epimerase: GBP346_A4262.
23. (S)-Hydroxyhexanoyl-CoA <=> 3-Oxohexanoyl-CoA. (S)-Hydroxyhexanoyl-CoA + NAD+ <=> 3-Oxohexanoyl-CoA + NADH + H+ (R04748, EC 1.1.1.35). Catalysed by 3-hydroxyacyl-CoA dehydrogenase / enoyl-CoA hydratase / 3-hydroxybutyryl-CoA epimerase: GBP346_A4262; 3-hydroxyacyl-CoA dehydrogenase: GBP346_A0379, GBP346_A0608, GBP346_A2403.
24. 3-Oxohexanoyl-CoA <=> Butanoyl-CoA + Acetyl-CoA. Acetyl-CoA + Butanoyl-CoA <=> CoA + 3-Oxohexanoyl-CoA (R01177, EC 2.3.1.16, 2.3.1.9). Catalysed by acetyl-CoA C-acetyltransferase: GBP346_A0323, GBP346_A2268, GBP346_A2273, GBP346_A4261, GBP346_A2401; acetyl-CoA acyltransferase: GBP346_A0609, GBP346_A2401.
25. Butanoyl-CoA => Crotonoyl-CoA. Butanoyl-CoA + FAD <=> FADH2 + Crotonoyl-CoA (R01175, EC 1.3.8.7). Catalysed by acyl-CoA dehydrogenase: GBP346_A0450, GBP346_A0567, GBP346_A1337, GBP346_B1955, GBP346_B2214.
26. Crotonoyl-CoA <=> (S)-3-Hydroxybutanoyl-CoA. (S)-3-Hydroxybutanoyl-CoA <=> Crotonoyl-CoA + H2O (R03026, EC 4.2.1.17). Catalysed by enoyl-CoA hydratase: GBP346_A3718; 3-hydroxyacyl-CoA dehydrogenase / enoyl-CoA hydratase / 3-hydroxybutyryl-CoA epimerase: GBP346_A4262.
27. (S)-3-Hydroxybutanoyl-CoA <=> Acetoacetyl-CoA. (S)-3-Hydroxybutanoyl-CoA + NAD+ <=> Acetoacetyl-CoA + NADH + H+ (R01975, EC 1.1.1.35). Catalysed by 3-hydroxyacyl-CoA dehydrogenase / enoyl-CoA hydratase / 3-hydroxybutyryl-CoA epimerase: GBP346_A4262; 3-hydroxyacyl-CoA dehydrogenase: GBP346_A0379, GBP346_A0608, GBP346_A2403.
28. Acetoacetyl-CoA <=> Acetyl-CoA. 2 Acetyl-CoA <=> CoA + Acetoacetyl-CoA (R00238, EC 2.3.1.16, 2.3.1.9). Catalysed by acetyl-CoA C-acetyltransferase: GBP346_A0323, GBP346_A2268, GBP346_A2273, GBP346_A4261, GBP346_A2401; acetyl-CoA acyltransferase: GBP346_A0609, GBP346_A2401.

Further reactions:
  Hexadecanoic acid <=> Palmitoyl-CoA. ATP + Hexadecanoic acid + CoA <=> AMP + Palmitoyl-CoA + Diphosphate (R01280, EC 6.2.1.3). Catalysed by long-chain-fatty-acid---CoA ligase: GBP346_A0839, GBP346_A1823, GBP346_A3710, GBP346_B2223.
  (S)-3-Hydroxybutanoyl-CoA <=> (R)-3-Hydroxybutanoyl-CoA (R03276, EC 5.1.2.3). Catalysed by 3-hydroxyacyl-CoA dehydrogenase / enoyl-CoA hydratase / 3-hydroxybutyryl-CoA epimerase: GBP346_A4262.
  Glutaryl-CoA => Crotonoyl-CoA. Glutaryl-CoA + FAD <=> FADH2 + Crotonoyl-CoA + CO2 (R02487, EC 1.3.8.6). Catalysed by glutaryl-CoA dehydrogenase: GBP346_A3363.
  Primary alcohol <=> Aldehyde. Primary alcohol + NAD+ <=> Aldehyde + NADH + H+ (R00623, EC 1.1.1.1). Catalysed by S-(hydroxymethyl)glutathione dehydrogenase / alcohol dehydrogenase: GBP346_A0790; alcohol dehydrogenase, propanol-preferring: GBP346_B2044, GBP346_B2078; alcohol dehydrogenase: GBP346_A2168.
  Aldehyde <=> Fatty acid. Aldehyde + NAD+ + H2O <=> Fatty acid + NADH + H+ (R00631, EC 1.2.1.3). Catalysed by aldehyde dehydrogenase (NAD+): GBP346_A1075, GBP346_A2256.
  Fatty acid => omega-Hydroxy fatty acid. Fatty acid + Oxygen + 2 Reduced rubredoxin + 2 H+ <=> omega-Hydroxy fatty acid + 2 Oxidized rubredoxin + H2O (R01347, EC 1.14.15.3). Catalysed by alkane 1-monooxygenase: GBP346_A2857.
  Oxidized rubredoxin => Reduced rubredoxin. 2 Reduced rubredoxin + NAD+ + H+ <=> 2 Oxidized rubredoxin + NADH (R02000, EC 1.18.1.3). Catalysed by 3-phenylpropionate/trans-cinnamate dioxygenase ferredoxin reductase component: GBP346_B0574.
  Reduced rubredoxin + Alkane => Primary alcohol + Oxidized rubredoxin. Alkane + 2 Reduced rubredoxin + Oxygen + 2 H+ <=> 2 Oxidized rubredoxin + Primary alcohol + H2O (R02281, EC 1.14.15.3). Catalysed by alkane 1-monooxygenase: GBP346_A2857.

Modules complete in this genome:
  beta-Oxidation, acyl-CoA synthesis (M00086)
  beta-Oxidation (M00087)
